AGORA2 Escherichia coli MS 200 1: genome-scale metabolic model of Escherichia coli MS 200 1 (version 2.01)
AGORA2 reconstructs the metabolism of human-associated microbes: drafts from KBase/ModelSEED refined with the DEMETER pipeline (Heinken et al. 2023, PMID 36658342).

The model has 3555 reactions, 3099 metabolites and 1451 genes. Metabolites by compartment: cytosol 2001, extracellular space 549, periplasm 549.

Subsystems (reactions, genes):
- Transport, periplasmatic: 1132, 0
- Exchange/demand reaction: 569, 117
- Glycerophospholipid metabolism: 204, 78
- Drug metabolism: 182, 4
- Fatty acid synthesis: 133, 13
- Nucleotide interconversion: 86, 75
- Arginine and proline metabolism: 45, 72
- Cell wall biosynthesis: 39, 37
- Reactions with no subsystem: 39, 18
- Glycolysis/gluconeogenesis: 37, 76
- Xenobiotics metabolism: 35, 46
- Pyruvate metabolism: 34, 87
- Valine, leucine, and isoleucine metabolism: 31, 44
- Pentose phosphate pathway: 31, 49
- Lipopolysaccharide biosynthesis: 31, 35
- Pentose and glucuronate interconversions: 30, 56
- Methionine and cysteine metabolism: 30, 41
- Folate metabolism: 29, 32
- Ubiquinone and other terpenoid-quinone biosynthesis: 28, 17
- Fructose and mannose metabolism: 28, 62
- Starch and sucrose metabolism: 27, 29
- Citric acid cycle: 26, 49
- Glycine, serine, alanine, and threonine metabolism: 24, 48
- Flavonoid, isoflavonoid, and polyphenol metabolism: 23, 22
- Pyrimidine synthesis: 23, 22
- Fatty acid oxidation: 22, 24
- Lysine metabolism: 21, 26
- Glyoxylate and dicarboxylate metabolism: 20, 39
- Vitamin B12 metabolism: 20, 14
- NAD metabolism: 20, 30
- Terpenoid backbone biosynthesis: 20, 17
- Phenylalanine metabolism: 20, 27
- Biotin metabolism: 19, 13
- Tryptophan metabolism: 18, 28
- Aminosugar metabolism: 18, 31
- Peptide metabolism: 18, 9
- Propanoate metabolism: 17, 35
- Purine catabolism: 17, 27
- Miscellaneous: 17, 32
- Pyrimidine catabolism: 16, 22
- Vitamin B2 metabolism: 16, 23
- Histidine metabolism: 16, 18
- Vitamin B6 metabolism: 15, 23
- Sulfur metabolism: 15, 23
- Thiamine metabolism: 15, 23
- Galactose metabolism: 15, 27
- CoA synthesis: 13, 11
- Purine synthesis: 13, 15
- Sphingolipid metabolism: 13, 8
- Glutathione metabolism: 12, 22
- Glutamate metabolism: 12, 18
- Alanine and aspartate metabolism: 12, 18
- Butanoate metabolism: 11, 12
- Tyrosine metabolism: 9, 24
- Heme synthesis: 9, 11
- Inositol phosphate metabolism: 9, 9
- Ascorbate and aldarate metabolism: 8, 11
- Beta-alanine metabolism: 8, 18
- Urea cycle: 8, 18
- N-glycan degradation: 8, 9
- Bile acid metabolism: 6, 2
- Nucleotide sugar metabolism: 6, 12
- Others: 6, 8
- Methane metabolism: 5, 6
- Plant polysaccharide degradation: 5, 4
- Cholesterol metabolism: 5, 5
- O-glycan degradation: 5, 3
- Unassigned: 5, 8
- Aminobenzoate degradation: 4, 6
- Nucleotide salvage pathway: 4, 6
- Phenylpropanoid biosynthesis: 4, 2
- Squalene and cholesterol synthesis: 4, 9
- Primary amine metabolism: 4, 6
- Geraniol degradation: 4, 9
- Nitrogen metabolism: 4, 4
- Vitamin A metabolism: 4, 17
- Zeatin biosynthesis: 3, 3
- Fluorobenzoate degradation: 3, 1
- Benzoate degradation: 3, 2
- Steroid metabolism: 3, 5
- Tetrahydrobiopterin metabolism: 3, 2
- Fatty acid biosynthesis: 3, 2
- Taurine and hypotaurine metabolism: 3, 7
- ROS detoxification: 3, 8
- Toluene degradation: 2, 3
- Atrazine degradation: 2, 2
- Oxidative phosphorylation: 2, 3
- Biosynthesis of siderophore group nonribosomal peptides: 2, 4
- Nicotine degradation: 2, 2
- Diterpenoid biosynthesis: 2, 1
- tRNA Charging: 2, 3
- Bile acid synthesis: 2, 15
- Histone phosphorylation: 2, 5
- Limonene and pinene degradation: 2, 3
- Naphthalene degradation: 2, 4
- CoA catabolism: 2, 3
- Isoquinoline alkaloid biosynthesis: 2, 2
- Selenoamino acid metabolism: 2, 5
- Carbon fixation pathways in prokaryotes: 1, 4
- Glycine, serine and threonine metabolism: 1, 1
- Ether lipid metabolism: 1, 1
- Transport, extracellular: 1, 0
- C5-branched dibasic acid metabolism: 1, 2
- Heparan sulfate degradation: 1, 2
- Glycosphingolipid metabolism: 1, 2
- Arachidonic acid metabolism: 1, 2
- D-Arginine and D-ornithine metabolism: 1, 2
- Cyanoamino acid metabolism: 1, 3
- Lipoate metabolism: 1, 2
- Carbon fixation in photosynthetic organisms: 1, 1